Cardiolipin Biosynthesis CL(16:0/18:3(9Z,12Z,15Z)/20:1(11Z)/22:0) (SMP0081188, PW082204)

Organism: Arabidopsis thaliana
Category: Metabolite Pathway / Metabolic

Summary:
Cardiolipin (CL) is an important component of the inner mitochondrial membrane, and it is essential for the optimal function of numerous enzymes that are involved in mitochondrial energy metabolism (Wikipedia). Cardiolipin biosynthesis occurs mainly in the mitochondria. All membrane-localized enzymes are coloured dark green in the image. First, dihydroxyacetone phosphate (or glycerone phosphate) from glycolysis is used by the chloroplastic enzyme glycerol-3-phosphate dehydrogenase [NAD(+)] to synthesize sn-glycerol 3-phosphate. Second, the mitochondrial enzyme glycerol-3-phosphate acyltransferase esterifies an acyl-group to the sn-1 position of sn-glycerol 3-phosphate to form 1-acyl-sn-glycerol 3-phosphate (lysophosphatidic acid or LPA). Third, the enzyme 1-acyl-sn-glycerol-3-phosphate acyltransferase converts LPA into phosphatidic acid (PA or 1,2-diacyl-sn-glycerol 3-phosphate) by esterifying an acyl-group to the sn-2 position of the glycerol backbone. PA is then transferred to the inner mitochondrial membrane to continue cardiolipin synthesis. Fourth, magnesium-dependent phosphatidate cytidylyltransferase catalyzes the conversion of PA into CDP-diacylglycerol. Fifth, CDP-diacylglycerol--glycerol-3-phosphate 3-phosphatidyltransferase synthesizes phosphatidylglycerophosphate (PGP). Sixth, phosphatidylglycerophosphatase and protein-tyrosine phosphatase dephosphorylates PGP to form phosphatidylglycerol (PG). Last, cardiolipin synthase catalyzes the synthesis of cardiolipin by transferring a phosphatidyl group from a second CDP-diacylglycerol to PG. It requires a divalent metal cation cofactor.

Proteins:
Cardiolipin synthase (CMP-forming), mitochondrial (CLS, Q93YW7); Phosphatidate cytidylyltransferase 1 (CDS1, O04928); 1-acyl-sn-glycerol-3-phosphate acyltransferase 3 (LPAT3, Q9SYC8); Putative dual specificity protein phosphatase DSP8 (AT2G35680, Q9ZQP1); glycerol-3-phosphate acyltransferase 1 (GPAT1, Q9SHJ5); CDP-diacylglycerol--glycerol-3-phosphate 3-phosphatidyltransferase 1, chloroplastic (PGP1, O80952); Glycerol-3-phosphate dehydrogenase [NAD(+)] 1, chloroplastic (DHAPRD, Q9SCX9)

Metabolites:
CDP-DG(16:0/18:3(9Z,12Z,15Z)); CDP-DG(20:1(11Z)/22:0); CL(16:0/18:3(9Z,12Z,15Z)/20:1(11Z)/22:0); Coenzyme A; Cytidine monophosphate; Cytidine triphosphate; Dihydroxyacetone phosphate; Glycerol 3-phosphate; Hydrogen Ion; LPA(16:0/0:0); NAD; NADH; PA(16:0/18:3(9Z,12Z,15Z)); PG(16:0/18:3(9Z,12Z,15Z)); PGP(16:0/18:3(9Z,12Z,15Z)); Palmityl-CoA; Phosphate; Pyrophosphate; Water; alpha-Linolenoyl-CoA

Steps:
1. NADH + Dihydroxyacetone phosphate + Hydrogen Ion => NAD + Glycerol 3-phosphate; enzyme: Glycerol-3-phosphate dehydrogenase [NAD(+)], chloroplastic (DHAPRD)
2. Palmityl-CoA + Glycerol 3-phosphate => Coenzyme A + LPA(16:0/0:0); enzyme: glycerol-3-phosphate acyltransferase 1 (GPAT1)
3. alpha-Linolenoyl-CoA + LPA(16:0/0:0) => Coenzyme A + PA(16:0/18:3(9Z,12Z,15Z)); enzyme: 1-acyl-sn-glycerol-3-phosphate acyltransferase 3 (LPAT3)
4. Transport: PA(16:0/18:3(9Z,12Z,15Z)) [Mitochondrial Outer Membrane] => PA(16:0/18:3(9Z,12Z,15Z)) [Mitochondrial Inner Membrane]
5. PA(16:0/18:3(9Z,12Z,15Z)) + Cytidine triphosphate => CDP-DG(16:0/18:3(9Z,12Z,15Z)) + Pyrophosphate; enzyme: Phosphatidate cytidylyltransferase 1 (CDS1); EC 2.7.7.41
6. CDP-DG(16:0/18:3(9Z,12Z,15Z)) + Glycerol 3-phosphate => Cytidine monophosphate + PGP(16:0/18:3(9Z,12Z,15Z)); enzyme: CDP-diacylglycerol--glycerol-3-phosphate 3-phosphatidyltransferase 1, chloroplastic (PGP1); EC 2.7.8.5
7. Water + PGP(16:0/18:3(9Z,12Z,15Z)) => PG(16:0/18:3(9Z,12Z,15Z)) + Phosphate; enzyme: Putative dual specificity protein phosphatase DSP8 (AT2G35680)
8. PG(16:0/18:3(9Z,12Z,15Z)) + CDP-DG(20:1(11Z)/22:0) => Cytidine monophosphate + CL(16:0/18:3(9Z,12Z,15Z)/20:1(11Z)/22:0); enzyme: Cardiolipin synthase (CMP-forming), mitochondrial (CLS)

Linked pathways:
Glycolysis via Dihydroxyacetone phosphate

References:
PMID 22409430, PMID 22303259, PMID 9628582, PMID 27862469, PMID 14593172, PMID 12897259, PMID 11130712, PMID 14993207, PMID 9085581, PMID 12068104, PMID 10617197